pentose phosphate pathway (partial) in Opitutus sp. GAS368
Subsystem of Opitutus_sp_GAS368 (AuReMe/HoloInteract), a genome-scale metabolic model of Opitutus sp. GAS368. It holds 3 reactions and 2 genes.

1. ribulose-phosphate 3-epimerase (RIBULP3EPIM-RXN)
   D-ribulose 5-phosphate <-> D-xylulose 5-phosphate  (cytosol)
   Genes: BLU29_RS15585

2. transketolase (1TRANSKETO-RXN)
   D-sedoheptulose 7-phosphate + D-glyceraldehyde 3-phosphate <-> D-ribose 5-phosphate + D-xylulose 5-phosphate  (cytosol)
   Genes: BLU29_RS00420

3. transketolase (2TRANSKETO-RXN)
   D-erythrose 4-phosphate + D-xylulose 5-phosphate <-> β-D-fructofuranose 6-phosphate + D-glyceraldehyde 3-phosphate  (cytosol)
   Genes: BLU29_RS00420

Genes: BLU29_RS00420, BLU29_RS15585